# Amino sugar and nucleotide sugar metabolism - Streptococcus salivarius JIM8777
KEGG pathway stj00520
Organism: Streptococcus salivarius JIM8777 (Prokaryotes > Bacteria > Bacilli > Streptococcus)
Projected from a reference pathway through KEGG orthologs, so not all of it need apply to this organism.
Only part of this genome's gene assignments is listed here.
Class: Metabolism > Glycan biosynthesis and metabolism

[UDP-MurNAc biosynthesis, Fru-6P => UDP-MurNAc (module M00995, complete in this genome)]
Step 1: D-Fructose 6-phosphate => D-Glucosamine 6-phosphate. L-Glutamine + D-Fructose 6-phosphate <=> L-Glutamate + D-Glucosamine 6-phosphate (R00768, EC 2.6.1.16). Catalysed by glutamine---fructose-6-phosphate transaminase (isomerizing): glmS (SALIVA_1203).
Step 2: D-Glucosamine 6-phosphate <=> alpha-D-Glucosamine 1-phosphate. alpha-D-Glucosamine 1-phosphate <=> D-Glucosamine 6-phosphate (R02060, EC 5.4.2.10). Catalysed by phosphoglucosamine mutase: glmM (SALIVA_0820).
Step 3: alpha-D-Glucosamine 1-phosphate => N-Acetyl-alpha-D-glucosamine 1-phosphate. Acetyl-CoA + alpha-D-Glucosamine 1-phosphate <=> CoA + N-Acetyl-alpha-D-glucosamine 1-phosphate (R05332, EC 2.3.1.157). Catalysed by bifunctional UDP-N-acetylglucosamine pyrophosphorylase / glucosamine-1-phosphate N-acetyltransferase: glmU (SALIVA_0572).
Step 4: N-Acetyl-alpha-D-glucosamine 1-phosphate => UDP-N-acetyl-alpha-D-glucosamine. UTP + N-Acetyl-alpha-D-glucosamine 1-phosphate <=> Diphosphate + UDP-N-acetyl-alpha-D-glucosamine (R00416, EC 2.7.7.23). Catalysed by bifunctional UDP-N-acetylglucosamine pyrophosphorylase / glucosamine-1-phosphate N-acetyltransferase: glmU.
Step 5: UDP-N-acetyl-alpha-D-glucosamine => UDP-N-acetyl-3-(1-carboxyvinyl)-D-glucosamine. Phosphoenolpyruvate + UDP-N-acetyl-alpha-D-glucosamine <=> UDP-N-acetyl-3-(1-carboxyvinyl)-D-glucosamine + Orthophosphate (R00660, EC 2.5.1.7). Catalysed by UDP-N-acetylglucosamine 1-carboxyvinyltransferase: murA1 (SALIVA_0978), murA2 (SALIVA_1616).
Step 6: UDP-N-acetyl-3-(1-carboxyvinyl)-D-glucosamine => UDP-N-acetylmuramate. UDP-N-acetylmuramate + NAD+ <=> UDP-N-acetyl-3-(1-carboxyvinyl)-D-glucosamine + NADH + H+ (R03191, EC 1.3.1.98). Catalysed by UDP-N-acetylmuramate dehydrogenase: murB (SALIVA_1586). Alternatively: UDP-N-acetylmuramate + NADP+ <=> UDP-N-acetyl-3-(1-carboxyvinyl)-D-glucosamine + NADPH + H+ (R03192, EC 1.3.1.98). Catalysed by UDP-N-acetylmuramate dehydrogenase: murB.

[UDP-Glc biosynthesis, Glc => UDP-Glc (module M00549, complete in this genome)]
Step 1: alpha-D-Glucose => alpha-D-Glucose 6-phosphate. ATP + alpha-D-Glucose <=> ADP + alpha-D-Glucose 6-phosphate (R01786, EC 2.7.1.2). Catalysed by glucokinase: glcK (SALIVA_0781).
Step 2: alpha-D-Glucose 6-phosphate <=> D-Glucose 1-phosphate. D-Glucose 1-phosphate <=> alpha-D-Glucose 6-phosphate (R00959, EC 5.4.2.2). Catalysed by phosphoglucomutase: pgmA (SALIVA_1246).
Step 3: D-Glucose 1-phosphate <=> UDP-glucose. UTP + D-Glucose 1-phosphate <=> Diphosphate + UDP-glucose (R00289, EC 2.7.7.9). Catalysed by UTP--glucose-1-phosphate uridylyltransferase: galU (SALIVA_1903).

[UDP-Gal biosynthesis, Gal => UDP-Gal (module M00554, complete in this genome)]
Step 1: alpha-D-Galactose => alpha-D-Galactose 1-phosphate. ATP + alpha-D-Galactose <=> ADP + alpha-D-Galactose 1-phosphate (R01092, EC 2.7.1.6). Catalysed by galactokinase: galK (SALIVA_1404).
Step 2: alpha-D-Galactose 1-phosphate <=> UDP-alpha-D-galactose. UDP-glucose + alpha-D-Galactose 1-phosphate <=> D-Glucose 1-phosphate + UDP-alpha-D-galactose (R00955, EC 2.7.7.12). Catalysed by UDPglucose--hexose-1-phosphate uridylyltransferase: galT (SALIVA_1403).

[UDP-Galf biosynthesis, UDP-Glc => UDP-Galf (module M01004, complete in this genome)]
Step 1: UDP-glucose <=> UDP-alpha-D-galactose (R00291, EC 5.1.3.2). Catalysed by UDP-glucose 4-epimerase: galE (SALIVA_0976), SALIVA_1402.
Step 2: UDP-alpha-D-galactose <=> UDP-alpha-D-galactofuranose (R00505, EC 5.4.99.9). Catalysed by UDP-galactopyranose mutase: glf (SALIVA_1045).

[Further reactions]
  D-Fructose 6-phosphate <=> D-Mannose 6-phosphate. D-Mannose 6-phosphate <=> D-Fructose 6-phosphate (R00772, EC 5.3.1.8). Catalysed by mannose-6-phosphate isomerase: pmi (SALIVA_1364), SALIVA_1802.
  D-Glucosamine 6-phosphate => D-Fructose 6-phosphate. D-Glucosamine 6-phosphate + H2O <=> D-Fructose 6-phosphate + Ammonia (R00765, EC 3.5.99.6). Catalysed by glucosamine-6-phosphate deaminase: nagB (SALIVA_0547).
  N-Acetyl-D-glucosamine 6-phosphate => D-Glucosamine 6-phosphate. N-Acetyl-D-glucosamine 6-phosphate + H2O <=> D-Glucosamine 6-phosphate + Acetate (R02059, EC 3.5.1.25). Catalysed by N-acetylglucosamine-6-phosphate deacetylase: manD (SALIVA_0488).
  alpha-D-Glucose 6-phosphate <=> beta-D-Fructose 6-phosphate (R02740, EC 5.3.1.9). Catalysed by glucose-6-phosphate isomerase: pgi (SALIVA_0191).
  alpha-D-Glucose 6-phosphate <=> D-Fructose 6-phosphate (R13199, EC 5.3.1.9). Catalysed by glucose-6-phosphate isomerase: pgi.
  D-Glucose 1-phosphate <=> ADP-glucose. ATP + D-Glucose 1-phosphate <=> Diphosphate + ADP-glucose (R00948, EC 2.7.7.27). Catalysed by glucose-1-phosphate adenylyltransferase: glgC (SALIVA_1486), SALIVA_1487.
  D-Glucose 1-phosphate => dTDP-glucose. dTTP + D-Glucose 1-phosphate <=> Diphosphate + dTDP-glucose (R02328, EC 2.7.7.24). Catalysed by glucose-1-phosphate thymidylyltransferase: rmlA (SALIVA_0828).
  UDP-L-arabinose <=> UDP-L-arabinofuranose (R09009, EC 5.4.99.9). Catalysed by UDP-galactopyranose mutase: glf.
  D-Mannose => D-Mannose 6-phosphate. Protein N(pi)-phospho-L-histidine + D-Mannose <=> Protein histidine + D-Mannose 6-phosphate (R02630, EC 2.7.1.191). Catalysed by mannose PTS system EIIAB component: manL (SALIVA_0305), manX (SALIVA_0309); mannose PTS system EIIC component: manM (SALIVA_0304); mannose PTS system EIID component: manN (SALIVA_0303), ptnD (SALIVA_0307).
  D-Fructose => D-Fructose 6-phosphate. ATP + D-Fructose <=> ADP + D-Fructose 6-phosphate (R00760, EC 2.7.1.4). Catalysed by fructokinase: scrK (SALIVA_1803).

[Modules complete in this genome]
  UDP-Glc biosynthesis, Glc => UDP-Glc (M00549)
  UDP-Gal biosynthesis, Gal => UDP-Gal (M00554)
  UDP-GlcNAc biosynthesis, prokaryotes, Fru-6P => UDP-GlcNAc (M00909)
  UDP-MurNAc biosynthesis, Fru-6P => UDP-MurNAc (M00995)
  UDP-Galf biosynthesis, UDP-Glc => UDP-Galf (M01004)
